One subsystem of blankName (QuantitativeBiology/ai-hackathon-humangem), a genome-scale metabolic model of Homo sapiens: 80 reactions and 95 genes.

1. carbonate hydro-lyase (carbon-dioxide-forming), EC 4.2.1.1
   CO2 + H2O ⇌ H+ + HCO3-  (extracellular)
   Genes: CA12 or CA2 or CA9 or CA14 or CA6 or CA4
   Evidence: PMID 10938543, 11493685, 12713833, 12747791, 14640555, 17259996, 17504134, 17826101, 7011879, 7672338
   Rhea 10748; KEGG R00132; MetaNetX MNXR100482

2. carbonate hydro-lyase (carbon-dioxide-forming), EC 4.2.1.1
   CO2 + H2O ⇌ H+ + HCO3-  (cytosol)
   Genes: CA2 or CA1 or CA3 or CA7 or CA13
   Rhea 10750, 10748; KEGG R10092; MetaNetX MNXR100482

3. methanol:hydrogen-peroxide oxidoreductase, EC 1.11.1.6, 1.11.1.7
   H2O2 + methanol → formaldehyde + 2 H2O  (cytosol)
   Genes: PRDX6 or EPX or CAT or PXDN or LPO
   Evidence: PMID 12054464
   Rhea 30692, 30691; KEGG R00602; MetaNetX MNXR103159

4. methanol:NAD+ oxidoreductase, EC 1.1.1.244
   methanol + NAD+ → formaldehyde + H+ + NADH  (cytosol)
   Genes: ADHFE1 or ADH6 or PTGR3 or ADH1A or ADH7 or ADH1B or ADH5 or ADH4 or ADH1C
   Rhea 19402, 19401; KEGG R00605; MetaNetX MNXR95708

5. MAR05127
   NH4+ ⇌ H+ + NH3  (cytosol)

6. MAR05128
   NH4+ ⇌ H+ + NH3  (extracellular)
   MetaNetX MNXR98786

7. Triphosphate phosphohydrolase, EC 3.6.1.25
   H2O + triphosphate → H+ + Pi + PPi  (cytosol)
   Evidence: PMID 11278456
   Rhea 14157; KEGG R00138; MetaNetX MNXR103069

8. diphosphate phosphohydrolase
   H2O + PPi → H+ + 2 Pi  (nucleus)
   Genes: LHPP or PPA2 or PRUNE1 or PPA1
   Rhea 24577, 24576; KEGG R00004; MetaNetX MNXR100808

9. Triphosphate phosphohydrolase
   H2O + triphosphate → H+ + Pi + PPi  (mitochondria)
   Rhea 14157; KEGG R00138; MetaNetX MNXR103069

10. MAR08752, EC 1.11.1.7, 1.11.1.8, 1.11.2.2
   H2O2 + methanol → formaldehyde + 2 H2O  (lysosome)
   Genes: MPO or TPO or PRDX6 or EPX or LPO
   Rhea 30692, 30691; MetaNetX MNXR103159

11. Ferredoxin:NADP+ oxidoreductase, EC 1.18.1.2
   H+ + NADP+ + 2 reduced ferredoxin ⇌ NADPH + 2 oxidized ferredoxin  (mitochondria)
   Genes: FDXR
   Rhea 20125; KEGG R01195; MetaNetX MNXR99609

12. Thioredoxin (Ubiquinone 10) Reductase (NADPH), EC 1.8.1.9
   H+ + NADPH + ubiquinone → NADP+ + ubiquinol  (cytosol)
   Genes: TXNRD1
   Evidence: PMID 12435734, 8577704, 8999974
   MetaNetX MNXR104922

13. Thioredoxin (Ubiquinone 10) Reductase (NADH), EC 1.8.1.9
   H+ + NADH + ubiquinone → NAD+ + ubiquinol  (cytosol)
   Genes: TXNRD1
   Evidence: PMID 12435734, 8577704, 8999974
   MetaNetX MNXR104923

14. Steroyl Coenzyme A, Hydrogen-Donor:Oxygen Oxidoreductase Polyunsaturated Fatty Acid Biosynthesis, EC 1.14.19.1
   2 ferrocytochrome B5 + 2 H+ + O2 + palmitoyl-CoA → 2 ferricytochrome B5 + 2 H2O + palmitoleoyl-CoA  (cytosol)
   Genes: SCD or SCD5
   Evidence: PMID 15907797, 17530838, 18286258

15. Steroyl Coenzyme A, Hydrogen-Donor:Oxygen Oxidoreductase Polyunsaturated Fatty Acid Biosynthesis, EC 1.14.19.1
   2 ferrocytochrome B5 + 2 H+ + O2 + stearoyl-CoA → 2 ferricytochrome B5 + 2 H2O + oleoyl-CoA  (cytosol)
   Genes: SCD or SCD5
   Evidence: PMID 15907797, 17530838, 18286258

16. 2-Amino-4-Hydroxy-6- (Erythro-1, 2, 3-Trihydroxypropyl) Dihydropteridine Triphosphate Phosphohydrolase (Alkaline Optimum), EC 3.1.3.1
   3 H2O + 6-[(1S,2R)-1,2-dihydroxy-3-triphosphooxypropyl]-7,8-dihydropterin ⇌ dihydroneopterin + 2 H+ + 3 Pi  (extracellular)
   Genes: ALPL
   Evidence: PMID 1730777
   MetaNetX MNXR95665

17. 3, 4-Dihydroxymandelaldehyde:NAD+ Oxidoreductase Tyrosine Metabolism, EC 1.2.1.5
   H2O + NAD+ + 3,4-dihydroxymandelaldehyde ⇌ 2 H+ + NADH + 3,4-dihydroxymandelate  (mitochondria)
   Genes: ALDH3B1 or ALDH3A1 or ALDH3B2 or ALDH1A3
   Evidence: PMID 10424772, 11958479, 3466164
   MetaNetX MNXR94840

18. 3, 4-Dihydroxymandelaldehyde:NADP+ Oxidoreductase Tyrosine Metabolism, EC 1.2.1.5
   H2O + NADP+ + 3,4-dihydroxymandelaldehyde → 2 H+ + NADPH + 3,4-dihydroxymandelate  (mitochondria)
   Genes: ALDH3B1 or ALDH3A1 or ALDH3B2 or ALDH1A3
   Evidence: PMID 11790142, 12604221
   MetaNetX MNXR94841

19. 3-Methoxy-4-Hydroxyphenylacetaldehyde:NAD+ Oxidoreductase Tyrosine Metabolism, EC 1.2.1.5
   H2O + NAD+ + 3-methoxy-4-hydroxyphenylacetaldehyde ⇌ 2 H+ + NADH + homovanillate  (mitochondria)
   Genes: ALDH3B1 or ALDH3A1 or ALDH3B2 or ALDH1A3
   Evidence: PMID 17379813, 18621017
   MetaNetX MNXR94912

20. 3-Methoxy-4-Hydroxyphenylacetaldehyde:NADP+ Oxidoreductase Tyrosine Metabolism, EC 1.2.1.5
   H2O + NADP+ + 3-methoxy-4-hydroxyphenylacetaldehyde → 2 H+ + NADPH + homovanillate  (mitochondria)
   Genes: ALDH3B1 or ALDH3A1 or ALDH3B2 or ALDH1A3
   Evidence: PMID 1898068
   MetaNetX MNXR105380

21. 3-Methoxy-4-Hydroxyphenylglycolaldehyde:NAD+ Oxidoreductase Tyrosine Metabolism, EC 1.2.1.5
   H2O + NAD+ + 3-methoxy-4-hydroxyphenylglycolaldehyde ⇌ 2 H+ + NADH + vanillylmandelate  (mitochondria)
   Genes: ALDH3B1 or ALDH3A1 or ALDH3B2 or ALDH1A3
   Evidence: PMID 17379813, 18621017
   MetaNetX MNXR94928

22. 3-Methoxy-4-Hydroxyphenylglycolaldehyde:NADP+ Oxidoreductase Tyrosine Metabolism, EC 1.2.1.5
   H2O + NADP+ + 3-methoxy-4-hydroxyphenylglycolaldehyde → 2 H+ + NADPH + vanillylmandelate  (mitochondria)
   Genes: ALDH3B1 or ALDH3A1 or ALDH3B2 or ALDH1A3
   Evidence: PMID 17379813, 18621017
   MetaNetX MNXR94929

23. Uroporphyrinogen I Carboxy-Lyase, EC 4.1.1.37
   4 H+ + uroporphyrinogen I ⇌ 4 CO2 + coproporphyrinogen I  (extracellular)
   Genes: UROD
   Evidence: PMID 17360334
   Rhea 31242, 31239; MetaNetX MNXR105381

24. Sterol O-Acyltransferase, EC 2.3.1.26
   cholesterol + (2E)-hexadecenoyl-CoA → cholesterol-ester-palmn + CoA  (endoplasmic reticulum)
   Genes: SOAT1 or SOAT2
   Evidence: PMID 2760547, 7822296, 9242919
   MetaNetX MNXR105439

25. Glycerol-3-Phosphate 1-O-Acyltransferase, EC 2.3.1.15
   sn-glycerol-3-phosphate + (2E)-hexadecenoyl-CoA → 1-acylglycerol-3P-palmn + CoA  (cytosol)
   Genes: GPAT3 or GPAT4
   Evidence: PMID 12573444, 17170135, 17389595

26. D-Galactosyl-N-Acetyl-D-Galactosaminyl- (N-Acetylneuraminyl)-D- Galactosyl-D-Glucosylceramide Galactohydrolase, EC 3.2.1.23
   H2O + GM1 → galactose + GM2  (extracellular)
   Genes: GLB1
   Evidence: PMID 12133002, 4475632, 5810070
   MetaNetX MNXR105471

27. 2-Deoxyuridine 5-Diphosphate:Oxidized-Thioredoxin 2-Oxidoreductase, EC 1.17.4.1
   dADP + H2O + oxidized thioredoxin → ADP + thioredoxin  (mitochondria)
   Genes: (RRM2B and TXN2 and RRM1 and RRM2) or (RRM2B and TXN and RRM1 and RRM2)
   Evidence: PMID 5553404, 5671058

28. 2-Deoxyuridine 5-Diphosphate:Oxidized-Thioredoxin 2-Oxidoreductase, EC 1.17.4.1
   dGDP + H2O + oxidized thioredoxin → GDP + thioredoxin  (mitochondria)
   Genes: (RRM2B and TXN2 and RRM1 and RRM2) or (RRM2B and TXN and RRM1 and RRM2)
   Evidence: PMID 5553404, 5671058

29. Long-Chain-Acyl Coenzyme A Dehydrogenase, EC 2.3.1.86
   gamma-linolenoyl-CoA + 4 H+ + 2 malonyl-CoA + 2 NADPH + 2 O2 → 4 CO2 + 2 CoA + dihomo-gamma-linolenoyl-CoA + 2 H2O + 2 NADP+  (endoplasmic reticulum)
   MetaNetX MNXR105476

30. Dihydrolipoyl Dehydrogenase, EC 1.8.1.4
   H+ + H2O2 + thiocyanate ⇌ H2O + hypothiocyanite  (extracellular)
   Genes: LPO
   Evidence: PMID 11013238, 9665099
   MetaNetX MNXR103471

31. Dihydrolipoyl Dehydrogenase, EC 1.8.1.4
   H+ + H2O2 + thiocyanate ⇌ H2O + hypothiocyanite  (lysosome)
   Genes: MPO or PRDX6
   Evidence: PMID 11013238, 9665099
   MetaNetX MNXR103471

32. MAR02639
   H2O + beta-casomorphin ⇌ isoleucine + beta-casomorphin (1-6)  (extracellular)
   Genes: ACE2
   Evidence: PMID 10969042, 11815627
   MetaNetX MNXR103492

33. MAR02641, EC 3.1.6.2
   H2O + neocasomorphin ⇌ isoleucine + neocasomorphin (1-5)  (extracellular)
   Genes: ACE2
   Evidence: PMID 10969042, 11815627
   MetaNetX MNXR103493

34. MAR02643
   H2O + apelin-13 ⇌ phenylalanine + apelin-(1-12)  (extracellular)
   Genes: ACE2
   Evidence: PMID 10969042, 11384769, 11815627
   MetaNetX MNXR103494

35. Chymase, EC 3.4.21.39
   2 H2O + kinetensin ⇌ leucine + phenylalanine + kinetensin 1-7  (extracellular)
   Genes: CMA1
   Evidence: PMID 1800960
   MetaNetX MNXR103643

36. Carboxypeptidase A, EC 3.4.17.1
   H2O + kinetensin ⇌ leucine + kinetensin 1-8  (extracellular)
   Genes: CPA1 or CPA2 or CPA5 or CPA6
   Evidence: PMID 1800960
   MetaNetX MNXR103644

37. Carboxypeptidase A, EC 3.4.17.1
   H2O + neuromedin N ⇌ leucine + neuromedin N(1-4)  (extracellular)
   Genes: CPA1 or CPA2 or CPA5 or CPA6
   Evidence: PMID 1309362
   MetaNetX MNXR103646

38. Peroxidase, EC 1.11.1.7
   3 H2O2 + 2 Cyanosulfurous Acid Anion → 6 H+ + 2 H2O + 2 sulfite + 2 Cyanate  (cytosol)
   Genes: TPO or PRDX6
   Evidence: PMID 11013238

39. Peroxidase, EC 1.11.1.7
   3 H2O2 + 2 Cyanosulfurous Acid Anion → 6 H+ + 2 H2O + 2 sulfite + 2 Cyanate  (extracellular)
   Genes: LPO
   Evidence: PMID 11013238

40. Peroxidase, EC 1.11.1.7
   3 H2O2 + 2 Cyanosulfurous Acid Anion → 6 H+ + 2 H2O + 2 sulfite + 2 Cyanate  (lysosome)
   Genes: MPO or PRDX6
   Evidence: PMID 11013238

41. Peroxidase, EC 1.11.1.7
   3 H2O2 + 2 Cyanosulfurous Acid Anion → 6 H+ + 2 H2O + 2 sulfite + 2 Cyanate  (nucleus)
   Genes: MPO
   Evidence: PMID 11013238

42. Neurolysin, EC 3.4.24.16
   H2O + neurotensin ⇌ neurotensin 1-10 + neurotensin 11-13  (mitochondria)
   Genes: NLN
   Evidence: PMID 11284698, 8869556, 9257187
   MetaNetX MNXR103498

43. Thimet Oligopeptidase, EC 3.4.24.15
   2 H2O + Dynorphin B ⇌ dynorphin A-(1-5) + Dynorphin B (10-13) + Dynorphin B (6-9)  (cytosol)
   Evidence: PMID 11284698, 8373360
   MetaNetX MNXR103500

44. 2',3'-Cyclic-Nucleotide 3'-Phosphodiesterase, EC 3.1.4.37
   H2O + 2,3-cyclic-UMP ⇌ H+ + 3-UMP  (extracellular)
   Genes: CNP
   Evidence: PMID 12225906
   MetaNetX MNXR94723

45. Steroid 21-Monooxygenase, EC 1.14.99.10
   H+ + NADH + O2 + allopregnanolone → H2O + NAD+ + 21-hydroxyallopregnanolone  (endoplasmic reticulum)
   Genes: CYP21A2
   Evidence: PMID 12376740
   MetaNetX MNXR103631

46. MAR03039
   H+ + NADH + O2 + 8-Dehydrocholesterol → H2O + NAD+ + 27Alpha-Hydroxy-8-Dehydrocholesterol  (cytosol)
   Evidence: PMID 11254748, 12581873
   MetaNetX MNXR103636

47. MAR03040
   H+ + NADH + O2 + 8-Dehydrocholesterol → H2O + NAD+ + 27Alpha-Hydroxy-8-Dehydrocholesterol  (mitochondria)
   Genes: CYP27A1
   Evidence: PMID 11254748, 12581873
   MetaNetX MNXR103636

48. Tripeptidyl-Peptidase I, EC 3.4.14.9
   H2O + neuromedin B ⇌ neuromedin B(1-3) + neuromedin B(4-10)  (lysosome)
   Genes: TPP1
   Evidence: PMID 12038963
   MetaNetX MNXR103645

49. Glucuronosyltransferase, EC 2.4.1.17
   UDP-glucuronate + 3-carboxy-alpha-chromanol → UDP + alpha-CEHC-glucuronide  (endoplasmic reticulum)
   Genes: UGT2B10 or UGT2B28 or UGT2B4 or UGT1A6 or UGT2B7 or UGT2B15 or UGT2B17 or UGT2B11 or UGT1A5 or UGT1A9 or UGT1A1 or UGT1A10 or UGT1A3 or UGT1A7 or UGT1A4
   Evidence: PMID 10191290
   MetaNetX MNXR103667

50. Glucuronosyltransferase, EC 2.4.1.17
   UDP-glucuronate + gamma-carboxyethyl-hydroxychroman → UDP + gamma-CEHC-glucuronide  (endoplasmic reticulum)
   Genes: UGT2B10 or UGT2B28 or UGT2B4 or UGT1A6 or UGT2B7 or UGT2B15 or UGT2B17 or UGT2B11 or UGT1A5 or UGT1A9 or UGT1A1 or UGT1A10 or UGT1A3 or UGT1A7 or UGT1A4
   Evidence: PMID 10191290
   MetaNetX MNXR103668

51. MAR03126, EC 2.5.1.18
   H2O + 5-Ht-Moduline ⇌ L-Leucyl-L-Serine + L-Alanyl-L-Leucine  (cytosol)
   Evidence: PMID 10440096
   MetaNetX MNXR103677

52. Peptidyl-Dipeptidase A, EC 3.4.15.1
   H2O + N-acetyl-seryl-aspartyl-lysyl-proline ⇌ N-acetyl-seryl-aspartate + lysyl-proline  (extracellular)
   Genes: ACE2 or ACE
   Evidence: PMID 11244003
   MetaNetX MNXR103678

53. Quinine 3-Monooxygenase, EC 1.14.13.67
   H+ + NADPH + O2 + Diazepam → formaldehyde + H2O + NADP+ + Nordazepam  (cytosol)
   Evidence: PMID 9586962
   MetaNetX MNXR103683

54. Quinine 3-Monooxygenase, EC 1.14.13.67
   H+ + NADPH + O2 + Diazepam → H2O + NADP+ + formaldehyde + Nordazepam  (endoplasmic reticulum)
   Genes: CYP3A4
   Evidence: PMID 9586962

55. Peroxidase, EC 1.11.1.7
   chloride + H+ + H2O2 ⇌ H2O + hypochlorite  (extracellular)
   Genes: LPO
   Evidence: PMID 10753880
   MetaNetX MNXR103687

56. Peroxidase, EC 1.11.1.7
   H+ + nitrite + hypochlorite ⇌ H2O + nitryl-chloride  (extracellular)
   Genes: LPO
   Evidence: PMID 9450756
   MetaNetX MNXR103688

57. Peroxidase, EC 1.11.1.7
   H+ + H2O2 + chloride ⇌ H2O + hypochlorite  (lysosome)
   Genes: MPO or PRDX6
   Evidence: PMID 10753880
   MetaNetX MNXR103687

58. Peroxidase, EC 1.11.1.7
   H+ + hypochlorite + nitrite ⇌ H2O + nitryl-chloride  (lysosome)
   Genes: MPO or PRDX6
   Evidence: PMID 9450756
   MetaNetX MNXR103688

59. Peroxidase, EC 1.11.1.7
   H+ + H2O2 + chloride ⇌ H2O + hypochlorite  (nucleus)
   Genes: MPO
   Evidence: PMID 10753880
   Rhea 28221, 28218; MetaNetX MNXR103687

60. Peroxidase, EC 1.11.1.7
   H+ + hypochlorite + nitrite ⇌ H2O + nitryl-chloride  (nucleus)
   Genes: MPO
   Evidence: PMID 9450756
   MetaNetX MNXR103688

61. Beta-Glucuronidase, EC 3.2.1.31
   H2O + gamma-CEHC-glucuronide ⇌ H+ + glucuronate + gamma-carboxyethyl-hydroxychroman  (extracellular)
   Genes: KL
   Evidence: PMID 10191290
   MetaNetX MNXR103697

62. Beta-Glucuronidase, EC 3.2.1.31
   H2O + alpha-CEHC-glucuronide ⇌ H+ + glucuronate + 3-carboxy-alpha-chromanol  (extracellular)
   Genes: KL
   Evidence: PMID 10191290, 10690708, 11087858, 11818531
   MetaNetX MNXR103888

63. Beta-Glucuronidase, EC 3.2.1.31
   H2O + gamma-CEHC-glucuronide ⇌ glucuronate + H+ + gamma-carboxyethyl-hydroxychroman  (lysosome)
   Genes: GUSB
   Evidence: PMID 10191290
   MetaNetX MNXR103697

64. Beta-Glucuronidase, EC 3.2.1.31
   H2O + alpha-CEHC-glucuronide ⇌ glucuronate + H+ + 3-carboxy-alpha-chromanol  (lysosome)
   Genes: GUSB
   Evidence: PMID 10191290, 10690708, 11087858, 11818531
   MetaNetX MNXR103888

65. Glucuronosyltransferase, EC 2.4.1.17
   UDP-glucuronate + 2-Hydroxyamino-3,8-Dimethylimidazo[4,5-F]Quinoxaline → H+ + UDP + 2-Hydroxyamino-Meiqx-N2-(Beta-1-Glucosiduronyl)-2-Hydroxyamino-3,8-Dimethylimidazo[4,5-F]Quinoxaline  (cytosol)
   Genes: UGT1A1
   Evidence: PMID 10537291

66. Glucuronosyltransferase, EC 2.4.1.17
   UDP-glucuronate + 2-Hydroxyamino-3,8-Dimethylimidazo[4,5-F]Quinoxaline → H+ + UDP + 2-Hydroxyamino-Meiqx-N2-(Beta-1-Glucosiduronyl)-2-Hydroxyamino-3,8-Dimethylimidazo[4,5-F]Quinoxaline  (endoplasmic reticulum)
   Genes: UGT2B10 or UGT2B28 or UGT2B4 or UGT1A6 or UGT2B7 or UGT2B15 or UGT2B17 or UGT2B11 or UGT1A5 or UGT1A9 or UGT1A1 or UGT1A10 or UGT1A3 or UGT1A7 or UGT1A4
   Evidence: PMID 10537291
   MetaNetX MNXR103702

67. MAR03261
   3 DHA + 5 H+ + 5 O2- → 3 10-peroxy-docosahexaenoate + 4 H2O  (cytosol)
   Evidence: PMID 10694406

68. MAR03914, EC 1.14.13.30
   3-(methylthio)propionic acid ⇌ Methanethiol + Acrylate  (cytosol)
   Evidence: PMID 479166
   MetaNetX MNXR103941

69. P-Cresol Sulfate Formation from P-Cresol
   PAPS + P-Cresol → PAP + P-Cresol Sulfate  (cytosol)
   Genes: SULT1A1
   Evidence: PMID 19667173, 22306194

70. Indoxyl Formation from Indole
   H2O + NADP+ + Indole → 2 H+ + NADPH + Indoxyl  (cytosol)
   Genes: CYP2E1
   Evidence: PMID 11808865, 12064372, 21343587

71. Indoxyl Sulfate Formation from Indoxyl
   PAPS + Indoxyl → PAP + Indoxyl Sulfate  (cytosol)
   Genes: SULT1A1
   Evidence: PMID 11808865, 12064372, 21343587

72. Band Membrane Protein-Methyltransferase
   SAM + Band Membrane Protein (Universal, Erythrocyte --> 2.1,3,4.1) ⇌ H+ + SAH + Band Membrane Protein (Methylated, Universal, Erythrocyte -> 2.1,3,4.1)  (cytosol)
   Evidence: PMID 21749716
   MetaNetX MNXR96213

73. Oxaloacetate Decarboxylase
   H+ + OAA → CO2 + pyruvate  (cytosol)
   Genes: FAHD1
   Evidence: PMID 25575590
   Rhea 15642, 15641; MetaNetX MNXR102097

74. Transport of De-Fuc Form of Pa6, Lysosomal
   de-Fuc form of PA6 (wo peptide linkage) [cytosol] ⇌ de-Fuc form of PA6 (wo peptide linkage) [lysosome]

75. MAR10070
   oxidized dithiothreitol + 3-hydroxy-2-methyl-3-phytyl-2,3-dihydronaphthoquinone → dithiothreitol + 2,3-epoxy-2,3-dihydro-2-methyl-3-phytyl-1,4-naphthoquinone  (cytosol)

76. MAR20110
   H+ + OAA → CO2 + pyruvate  (mitochondria)
   Genes: FAHD1
   Evidence: PMID 25575590
   Rhea 15642, 15641; MetaNetX MNXR102097

77. MAR20111, EC 2.3.3.9
   acetyl-CoA + glyoxalate + H2O → CoA + H+ + malate  (mitochondria)
   Genes: CLYBL
   Evidence: PMID 24334609
   Rhea 18182, 18181; KEGG R00472; MetaNetX MNXR188337

78. MAR20014
   FADH2 + O2 → FAD + H2O2  (peroxisome)
   Genes: ACOX1 or ACOX2 or ACOX3 or DAO or DDO or NOS2 or PAOX or PIPOX or XDH
   Evidence: PMID 30378035

79. MAR20167
   ubiquinone [mitochondria] + FMNH2 [cytosol] ⇌ FMN [cytosol] + ubiquinol [mitochondria]
   Genes: DHODH
   Evidence: PMID 34428349

80. MAR20168
   [protein]-N6-(lipoyl)lysine [cytosol] → lipoamide [mitochondria]
   Genes: LIPT1
   Evidence: PMID 29987032

Genes: CA12, CA2, CA9, CA14, CA6, CA4, CA1, CA3, CA7, CA13, PRDX6, EPX, CAT, PXDN, LPO, ADHFE1, ADH6, PTGR3, ADH1A, ADH7, ADH1B, ADH5, ADH4, ADH1C, LHPP, PPA2, PRUNE1, PPA1, MPO, TPO, FDXR, TXNRD1, SCD, SCD5, ALPL, ALDH3B1, ALDH3A1, ALDH3B2, ALDH1A3, UROD, SOAT1, SOAT2, GPAT3, GPAT4, GLB1, RRM2B, TXN2, RRM1, RRM2, TXN, ACE2, NLN, CNP, CYP21A2, CYP27A1, CMA1, CPA1, CPA2, CPA5, CPA6, TPP1, UGT2B10, UGT2B28, UGT2B4, UGT1A6, UGT2B7, UGT2B15, UGT2B17, UGT2B11, UGT1A5, UGT1A9, UGT1A1, UGT1A10, UGT1A3, UGT1A7, UGT1A4, ACE, CYP3A4, KL, GUSB, SULT1A1, CYP2E1, FAHD1, CLYBL, ACOX1, ACOX2, ACOX3, DAO, DDO, NOS2, PAOX, PIPOX, XDH, DHODH, LIPT1

Subsystem: Miscellaneous